A KEGG organism pathway
Organism: Streptococcus agalactiae 138spar (Prokaryotes > Bacteria > Bacilli > Streptococcus)
Genes are placed on KEGG's reference pathway by orthology. The organism may not use every step.

[Reactions]
1-Hydroxymethylnaphthalene => 1-Naphthaldehyde. 1-Hydroxymethylnaphthalene + NAD+ <=> 1-Naphthaldehyde + NADH + H+ (R06917, EC 1.1.1.1). Catalysed by acetaldehyde dehydrogenase / alcohol dehydrogenase: DN94_01260.
(2-Naphthyl)methanol => 2-Naphthaldehyde. (2-Naphthyl)methanol + NAD+ <=> 2-Naphthaldehyde + NADH + H+ (R06927, EC 1.1.1.1). Catalysed by acetaldehyde dehydrogenase / alcohol dehydrogenase: DN94_01260.

This pathway is Naphthalene degradation - Streptococcus agalactiae 138spar.
KEGG pathway sagc00626
Class: Metabolism > Xenobiotics biodegradation and metabolism
